# Pentose phosphate pathway - Chryseobacterium sp. IHB B 17019
KEGG pathway cih00030
Organism: Chryseobacterium sp. IHB B 17019 (Prokaryotes > Bacteria > Bacteroidota > Chryseobacterium)
Projected from a reference pathway through KEGG orthologs, so not all of it need apply to this organism.
Class: Metabolism > Carbohydrate metabolism

The pentose phosphate pathway is a process of glucose turnover that produces NADPH as reducing equivalents and pentoses as essential parts of nucleotides. There are two different phases in the pathway. One is irreversible oxidative phase in which glucose-6P is converted to ribulose-5P by oxidative decarboxylation, and NADPH is generated. The other is reversible non-oxidative phase in which phosphorylated sugars are interconverted to generate xylulose-5P, ribulose-5P, and ribose-5P. Phosphoribosyl pyrophosphate (PRPP) formed from ribose-5P is an activated compound used in the biosynthesis of histidine and purine/pyrimidine nucleotides. This pathway map also shows the Entner-Doudoroff pathway where 6-P-gluconate is dehydrated and then cleaved into pyruvate and glyceraldehyde-3P.

## Pentose phosphate pathway, non-oxidative phase, fructose-6P => ribose-5P (module M00007, complete in this genome)
Step 1: D-Fructose 6-phosphate + D-Glyceraldehyde 3-phosphate <=> D-Erythrose 4-phosphate + D-Xylulose 5-phosphate (R01067, EC 2.2.1.1). Catalysed by transketolase: ATE47_01745, ATE47_01755.
Step 2: D-Erythrose 4-phosphate + D-Fructose 6-phosphate <=> Sedoheptulose 7-phosphate + D-Glyceraldehyde 3-phosphate. Sedoheptulose 7-phosphate + D-Glyceraldehyde 3-phosphate <=> D-Erythrose 4-phosphate + D-Fructose 6-phosphate (R08575, EC 2.2.1.2). Catalysed by transaldolase: ATE47_03325, ATE47_08510.
Step 3: Sedoheptulose 7-phosphate + D-Glyceraldehyde 3-phosphate <=> D-Ribose 5-phosphate + D-Xylulose 5-phosphate (R01641, EC 2.2.1.1). Catalysed by transketolase: ATE47_01745, ATE47_01755.
Step 4: D-Xylulose 5-phosphate <=> D-Ribulose 5-phosphate. D-Ribulose 5-phosphate <=> D-Xylulose 5-phosphate (R01529, EC 5.1.3.1). Catalysed by ribulose-phosphate 3-epimerase: ATE47_06250.
Step 5: D-Ribulose 5-phosphate <=> D-Ribose 5-phosphate. D-Ribose 5-phosphate <=> D-Ribulose 5-phosphate (R01056, EC 5.3.1.6). Catalysed by ribose 5-phosphate isomerase B: ATE47_17060.

## Pentose phosphate pathway (Pentose phosphate cycle) (module M00004, partly present)
Step 1: beta-D-Glucose 6-phosphate => D-Glucono-1,5-lactone 6-phosphate. Reaction R02736 or R10907. No gene is listed for this step.
Step 2: D-Glucono-1,5-lactone 6-phosphate => 6-Phospho-D-gluconate. Reaction R02035. No gene is listed for this step.
Step 3: 6-Phospho-D-gluconate => D-Ribulose 5-phosphate. Reaction R01528 or R10221. No gene is listed for this step.
Step 4: D-Ribulose 5-phosphate <=> D-Xylulose 5-phosphate. Reaction R01529 (ATE47_06250), as in step 4 of module M00007.
Step 5: From the product of step 3: D-Ribulose 5-phosphate <=> D-Ribose 5-phosphate. Reaction R01056 (ATE47_17060), as in step 5 of module M00007.
Step 6: D-Ribose 5-phosphate + D-Xylulose 5-phosphate <=> Sedoheptulose 7-phosphate + D-Glyceraldehyde 3-phosphate. Reaction R01641 (ATE47_01745, ATE47_01755), as in step 3 of module M00007.
Step 7: Sedoheptulose 7-phosphate + D-Glyceraldehyde 3-phosphate <=> D-Erythrose 4-phosphate + D-Fructose 6-phosphate. Reaction R08575 (ATE47_03325, ATE47_08510), as in step 2 of module M00007.
Step 8: D-Erythrose 4-phosphate + D-Xylulose 5-phosphate <=> D-Fructose 6-phosphate + D-Glyceraldehyde 3-phosphate. Reaction R01067 (ATE47_01745, ATE47_01755), as in step 1 of module M00007.
Step 9: D-Fructose 6-phosphate <=> alpha-D-Glucose 6-phosphate. alpha-D-Glucose 6-phosphate <=> D-Fructose 6-phosphate (R13199, EC 5.3.1.9). Catalysed by glucose-6-phosphate isomerase: pgi (ATE47_17980).
Step 10: alpha-D-Glucose 6-phosphate <=> beta-D-Glucose 6-phosphate (R02739, EC 5.3.1.9). Catalysed by glucose-6-phosphate isomerase: pgi.

## Formaldehyde assimilation, ribulose monophosphate pathway (module M00345, partly present)
Step 1: D-Ribulose 5-phosphate + Formaldehyde <=> D-arabino-Hex-3-ulose 6-phosphate. Reaction R05338. No gene is listed for this step.
Step 2: D-arabino-Hex-3-ulose 6-phosphate <=> D-Fructose 6-phosphate. Reaction R05339. No gene is listed for this step.
Step 3: D-Fructose 6-phosphate => D-Fructose 1,6-bisphosphate. ATP + D-Fructose 6-phosphate <=> ADP + D-Fructose 1,6-bisphosphate (R00756, EC 2.7.1.11). Catalysed by 6-phosphofructokinase 1: ATE47_12680; 6-phosphofructokinase 2: ATE47_10920.
Step 4: D-Fructose 1,6-bisphosphate <=> D-Glyceraldehyde 3-phosphate. D-Fructose 1,6-bisphosphate <=> Glycerone phosphate + D-Glyceraldehyde 3-phosphate (R01068, EC 4.1.2.13). Catalysed by fructose-bisphosphate aldolase, class II: ATE47_16740.

## Further reactions
  2-Dehydro-3-deoxy-6-phospho-D-gluconate <=> D-Glyceraldehyde 3-phosphate + Pyruvate (R05605, EC 4.1.2.14). Catalysed by 2-dehydro-3-deoxyphosphogluconate aldolase / (4S)-4-hydroxy-2-oxoglutarate aldolase: ATE47_05870.
  D-Ribose 5-phosphate <=> 5-Phospho-alpha-D-ribose 1-diphosphate. ATP + D-Ribose 5-phosphate <=> AMP + 5-Phospho-alpha-D-ribose 1-diphosphate (R01049, EC 2.7.6.1). Catalysed by ribose-phosphate pyrophosphokinase: ATE47_16265.
  2-Dehydro-3-deoxy-D-gluconate => 2-Dehydro-3-deoxy-6-phospho-D-gluconate. ATP + 2-Dehydro-3-deoxy-D-gluconate <=> ADP + 2-Dehydro-3-deoxy-6-phospho-D-gluconate (R01541, EC 2.7.1.45). Catalysed by 2-dehydro-3-deoxygluconokinase: ATE47_05865.
  D-Glyceraldehyde 3-phosphate => 3-Phospho-D-glycerate. D-Glyceraldehyde 3-phosphate + NADP+ + H2O <=> 3-Phospho-D-glycerate + NADPH + H+ (R01058, EC 1.2.1.9). Catalysed by glyceraldehyde-3-phosphate dehydrogenase (NADP+): ATE47_09070.
  D-Fructose 1,6-bisphosphate => D-Fructose 6-phosphate. D-Fructose 1,6-bisphosphate + H2O <=> D-Fructose 6-phosphate + Orthophosphate (R00762, EC 3.1.3.11). Catalysed by fructose-1,6-bisphosphatase I: ATE47_10435.
  alpha-D-Glucose 6-phosphate <=> beta-D-Fructose 6-phosphate (R02740, EC 5.3.1.9). Catalysed by glucose-6-phosphate isomerase: pgi.
  D-Glucono-1,5-lactone => D-Gluconic acid. D-Glucono-1,5-lactone + H2O <=> D-Gluconic acid (R01519, EC 3.1.1.17). Catalysed by gluconolactonase: ATE47_04510.
  D-Ribose <=> D-Ribose 5-phosphate. ATP + D-Ribose <=> ADP + D-Ribose 5-phosphate (R01051, EC 2.7.1.15). Catalysed by ribokinase: ATE47_11510.
  alpha-D-Ribose 1-phosphate <=> D-Ribose 5-phosphate (R01057, EC 5.4.2.2). Catalysed by phosphoglucomutase: ATE47_07745.
  beta-D-Glucose <=> D-Glucono-1,5-lactone. beta-D-Glucose + NAD+ <=> D-Glucono-1,5-lactone + NADH + H+ (R01520, EC 1.1.1.47). Catalysed by glucose 1-dehydrogenase: ATE47_00795.
  beta-D-Glucose <=> D-Glucono-1,5-lactone. beta-D-Glucose + NADP+ <=> D-Glucono-1,5-lactone + NADPH + H+ (R01521, EC 1.1.1.47). Catalysed by glucose 1-dehydrogenase: ATE47_00795.
  2-Deoxy-D-ribose 5-phosphate <=> D-Glyceraldehyde 3-phosphate. 2-Deoxy-D-ribose 5-phosphate <=> D-Glyceraldehyde 3-phosphate + Acetaldehyde (R01066, EC 4.1.2.4). Catalysed by deoxyribose-phosphate aldolase: ATE47_12565.
  Deoxyribose <=> 2-Deoxy-D-ribose 5-phosphate. 2-Deoxy-D-ribose 5-phosphate + ADP <=> Deoxyribose + ATP (R02750, EC 2.7.1.15). Catalysed by ribokinase: ATE47_11510.

## Modules complete in this genome
  PRPP biosynthesis, ribose-5P => PRPP (M00005)
  Pentose phosphate pathway, non-oxidative phase, fructose-6P => ribose-5P (M00007)
  Galacturonate degradation, bacteria, galacturonate => pyruvate + glyceraldehyde-3P (M00631)
